# Biosynthesis of cofactors - Planococcus sp. PAMC 21323 (part 1 of 2)
KEGG pathway pln01240
Organism: Planococcus sp. PAMC 21323 (Prokaryotes > Bacteria > Bacilli > Planococcus)
Projected from a reference pathway through KEGG orthologs, so not all of it need apply to this organism.
Class: Pathway map

Riboflavin biosynthesis, plants and bacteria, GTP => riboflavin/FMN/FAD (module M00125, complete in this genome)
Step 1: GTP => 2,5-Diamino-6-(5-phospho-D-ribosylamino)pyrimidin-4(3H)-one. GTP + 4 H2O <=> Formate + 2,5-Diamino-6-(5-phospho-D-ribosylamino)pyrimidin-4(3H)-one + 2 Orthophosphate (R00425, EC 3.5.4.25). Catalysed by 3,4-dihydroxy 2-butanone 4-phosphate synthase / GTP cyclohydrolase II: Plano_0211, Plano_2603.
Step 2: 2,5-Diamino-6-(5-phospho-D-ribosylamino)pyrimidin-4(3H)-one => 5-Amino-6-(5'-phosphoribosylamino)uracil. 2,5-Diamino-6-(5-phospho-D-ribosylamino)pyrimidin-4(3H)-one + H2O <=> 5-Amino-6-(5'-phosphoribosylamino)uracil + Ammonia (R03459, EC 3.5.4.26). Catalysed by diaminohydroxyphosphoribosylaminopyrimidine deaminase / 5-amino-6-(5-phosphoribosylamino)uracil reductase: Plano_0210.
Step 3: 5-Amino-6-(5'-phosphoribosylamino)uracil => 5-Amino-6-(5'-phospho-D-ribitylamino)uracil. 5-Amino-6-(5'-phospho-D-ribitylamino)uracil + NADP+ <=> 5-Amino-6-(5'-phosphoribosylamino)uracil + NADPH + H+ (R03458, EC 1.1.1.193). Catalysed by diaminohydroxyphosphoribosylaminopyrimidine deaminase / 5-amino-6-(5-phosphoribosylamino)uracil reductase: Plano_0210.
Step 4: 5-Amino-6-(5'-phospho-D-ribitylamino)uracil => 5-Amino-6-(1-D-ribitylamino)uracil. 5-Amino-6-(5'-phospho-D-ribitylamino)uracil + H2O <=> 5-Amino-6-(1-D-ribitylamino)uracil + Orthophosphate (R07280, EC 3.1.3.104). Catalysed by 5-amino-6-(5-phospho-D-ribitylamino)uracil phosphatase: Plano_2119.
Step 5: New starting compound: D-Ribulose 5-phosphate => L-3,4-Dihydroxybutan-2-one 4-phosphate. D-Ribulose 5-phosphate <=> L-3,4-Dihydroxybutan-2-one 4-phosphate + Formate (R07281, EC 4.1.99.12). Catalysed by 3,4-dihydroxy 2-butanone 4-phosphate synthase / GTP cyclohydrolase II: Plano_0211, Plano_2603.
Step 6: 5-Amino-6-(1-D-ribitylamino)uracil + L-3,4-Dihydroxybutan-2-one 4-phosphate => 6,7-Dimethyl-8-(D-ribityl)lumazine. 5-Amino-6-(1-D-ribitylamino)uracil + L-3,4-Dihydroxybutan-2-one 4-phosphate <=> 6,7-Dimethyl-8-(D-ribityl)lumazine + 2 H2O + Orthophosphate (R04457, EC 2.5.1.78). Catalysed by 6,7-dimethyl-8-ribityllumazine synthase: Plano_2602.
Step 7: 6,7-Dimethyl-8-(D-ribityl)lumazine => Riboflavin. 2 6,7-Dimethyl-8-(D-ribityl)lumazine <=> Riboflavin + 5-Amino-6-(1-D-ribitylamino)uracil (R00066, EC 2.5.1.9). Catalysed by riboflavin synthase: Plano_2604.
Step 8: Riboflavin => FMN. ATP + Riboflavin <=> ADP + FMN (R00549, EC 2.7.1.26). Catalysed by riboflavin kinase / FMN adenylyltransferase: Plano_1878.
Step 9: FMN => FAD. ATP + FMN <=> Diphosphate + FAD (R00161, EC 2.7.7.2). Catalysed by riboflavin kinase / FMN adenylyltransferase: Plano_1878.

Menaquinone biosynthesis, chorismate (+ polyprenyl-PP) => menaquinol (module M00116, complete in this genome)
Step 1: Chorismate <=> Isochorismate (R01717, EC 5.4.4.2). Catalysed by menaquinone-specific isochorismate synthase: Plano_0989.
Step 2: Isochorismate => 2-Succinyl-5-enolpyruvyl-6-hydroxy-3-cyclohexene-1-carboxylate. Isochorismate + 2-Oxoglutarate <=> 2-Succinyl-5-enolpyruvyl-6-hydroxy-3-cyclohexene-1-carboxylate + CO2 (R08165, EC 2.2.1.9). Catalysed by 2-succinyl-5-enolpyruvyl-6-hydroxy-3-cyclohexene-1-carboxylate synthase: Plano_0990.
Step 3: 2-Succinyl-5-enolpyruvyl-6-hydroxy-3-cyclohexene-1-carboxylate => (1R,6R)-6-Hydroxy-2-succinylcyclohexa-2,4-diene-1-carboxylate. 2-Succinyl-5-enolpyruvyl-6-hydroxy-3-cyclohexene-1-carboxylate <=> (1R,6R)-6-Hydroxy-2-succinylcyclohexa-2,4-diene-1-carboxylate + Pyruvate (R08166, EC 4.2.99.20). Catalysed by 2-succinyl-6-hydroxy-2,4-cyclohexadiene-1-carboxylate synthase: Plano_0991.
Step 4: (1R,6R)-6-Hydroxy-2-succinylcyclohexa-2,4-diene-1-carboxylate => 2-Succinylbenzoate. 2-Succinylbenzoate + H2O <=> (1R,6R)-6-Hydroxy-2-succinylcyclohexa-2,4-diene-1-carboxylate (R04031, EC 4.2.1.113). Catalysed by o-succinylbenzoate synthase: Plano_0994.
Step 5: 2-Succinylbenzoate => 2-Succinylbenzoyl-CoA. ATP + 2-Succinylbenzoate + CoA <=> AMP + Diphosphate + 2-Succinylbenzoyl-CoA (R04030, EC 6.2.1.26). Catalysed by o-succinylbenzoate---CoA ligase: Plano_0993.
Step 6: 2-Succinylbenzoyl-CoA => 1,4-Dihydroxy-2-naphthoyl-CoA. 2-Succinylbenzoyl-CoA <=> 1,4-Dihydroxy-2-naphthoyl-CoA + H2O (R07263, EC 4.1.3.36). Catalysed by naphthoate synthase: Plano_0992.
Step 7: 1,4-Dihydroxy-2-naphthoyl-CoA => 1,4-Dihydroxy-2-naphthoate. 1,4-Dihydroxy-2-naphthoyl-CoA + H2O <=> 1,4-Dihydroxy-2-naphthoate + CoA (R07262, EC 3.1.2.28). Catalysed by 1,4-dihydroxy-2-naphthoyl-CoA hydrolase: Plano_0231.
Step 8: 1,4-Dihydroxy-2-naphthoate + all-trans-Polyprenyl diphosphate => Demethylmenaquinol. all-trans-Polyprenyl diphosphate + 1,4-Dihydroxy-2-naphthoate <=> Demethylmenaquinol + Diphosphate + CO2 (R10757, EC 2.5.1.74). Catalysed by 1,4-dihydroxy-2-naphthoate polyprenyltransferase: Plano_0988.
Step 9: Demethylmenaquinol => Menaquinol. Demethylmenaquinol + S-Adenosyl-L-methionine <=> Menaquinol + S-Adenosyl-L-homocysteine (R09736, EC 2.1.1.163). Catalysed by demethylmenaquinone methyltransferase / 2-methoxy-6-polyprenyl-1,4-benzoquinol methylase: Plano_1787.

Heme biosynthesis, bacteria, glutamyl-tRNA => coproporphyrin III => heme (module M00926, complete in this genome)
Step 1: L-Glutamyl-tRNA(Glu) => (S)-4-Amino-5-oxopentanoate. L-Glutamyl-tRNA(Glu) + NADPH + H+ <=> (S)-4-Amino-5-oxopentanoate + tRNA(Glu) + NADP+ (R04109, EC 1.2.1.70). Catalysed by glutamyl-tRNA reductase: Plano_1173.
Step 2: (S)-4-Amino-5-oxopentanoate => 5-Aminolevulinate. 5-Aminolevulinate <=> (S)-4-Amino-5-oxopentanoate (R02272, EC 5.4.3.8). Catalysed by glutamate-1-semialdehyde 2,1-aminomutase: Plano_0809, Plano_1178.
Step 3: 5-Aminolevulinate => Porphobilinogen. 2 5-Aminolevulinate <=> Porphobilinogen + 2 H2O (R00036, EC 4.2.1.24). Catalysed by porphobilinogen synthase: Plano_1177.
Step 4: Porphobilinogen => Hydroxymethylbilane. 4 Porphobilinogen + H2O <=> Hydroxymethylbilane + 4 Ammonia (R00084, EC 2.5.1.61). Catalysed by hydroxymethylbilane synthase: Plano_1175.
Step 5: Hydroxymethylbilane => Uroporphyrinogen III. Hydroxymethylbilane <=> Uroporphyrinogen III + H2O (R03165, EC 4.2.1.75). Catalysed by uroporphyrinogen-III synthase: Plano_1176.
Step 6: Uroporphyrinogen III => Coproporphyrinogen III. Uroporphyrinogen III <=> Coproporphyrinogen III + 4 CO2 (R03197, EC 4.1.1.37). Catalysed by uroporphyrinogen decarboxylase: Plano_0866.
Step 7: Coproporphyrinogen III => Coproporphyrin III. Coproporphyrinogen III + 3 Oxygen <=> Coproporphyrin III + 3 Hydrogen peroxide (R04178, EC 1.3.3.15). Catalysed by protoporphyrinogen/coproporphyrinogen III oxidase: Plano_0227.
Step 8: Coproporphyrin III => Fe-coproporphyrin III. Fe-coproporphyrin III + 2 H+ <=> Coproporphyrin III + Fe2+ (R11329, EC 4.99.1.9). Catalysed by protoporphyrin/coproporphyrin ferrochelatase: Plano_0867.
Step 9: Fe-coproporphyrin III => Heme. Fe-coproporphyrin III + 2 Hydrogen peroxide <=> Heme + 2 CO2 + 4 H2O (R11522, EC 1.3.98.5). Catalysed by hydrogen peroxide-dependent heme synthase: Plano_2453.

Tetrahydrofolate biosynthesis, GTP => THF (module M00126, complete in this genome)
Step 1: GTP => Formamidopyrimidine nucleoside triphosphate. GTP + H2O <=> Formamidopyrimidine nucleoside triphosphate (R00428, EC 3.5.4.16). Catalysed by GTP cyclohydrolase IA: Plano_1790.
Step 2: Formamidopyrimidine nucleoside triphosphate => 2,5-Diaminopyrimidine nucleoside triphosphate. Formamidopyrimidine nucleoside triphosphate + H2O <=> 2,5-Diaminopyrimidine nucleoside triphosphate + Formate (R05046, EC 3.5.4.16). Catalysed by GTP cyclohydrolase IA: Plano_1790.
Step 3: 2,5-Diaminopyrimidine nucleoside triphosphate <=> 2,5-Diamino-6-(5'-triphosphoryl-3',4'-trihydroxy-2'-oxopentyl)-amino-4-oxopyrimidine (R05048, EC 3.5.4.16). Catalysed by GTP cyclohydrolase IA: Plano_1790.
Step 4: 2,5-Diamino-6-(5'-triphosphoryl-3',4'-trihydroxy-2'-oxopentyl)-amino-4-oxopyrimidine => 7,8-Dihydroneopterin 3'-triphosphate. 7,8-Dihydroneopterin 3'-triphosphate + H2O <=> 2,5-Diamino-6-(5'-triphosphoryl-3',4'-trihydroxy-2'-oxopentyl)-amino-4-oxopyrimidine (R04639, EC 3.5.4.16). Catalysed by GTP cyclohydrolase IA: Plano_1790.
Step 5: 7,8-Dihydroneopterin 3'-triphosphate => Dihydroneopterin phosphate. Reaction R04638. No gene is listed for this step.
Step 6: Dihydroneopterin phosphate => 7,8-Dihydroneopterin. Reaction R04621. No gene is listed for this step.
* Alternative to steps 5-6: 7,8-Dihydroneopterin 3'-triphosphate => 7,8-Dihydroneopterin. 7,8-Dihydroneopterin 3'-triphosphate + 3 H2O <=> 7,8-Dihydroneopterin + 3 Orthophosphate (R04620, EC 3.1.3.1). Catalysed by alkaline phosphatase: Plano_2950.
Step 7: 7,8-Dihydroneopterin => 6-(Hydroxymethyl)-7,8-dihydropterin. 7,8-Dihydroneopterin <=> Glycolaldehyde + 6-(Hydroxymethyl)-7,8-dihydropterin (R03504, EC 4.1.2.25). Catalysed by 7,8-dihydroneopterin aldolase/epimerase/oxygenase: Plano_3085.
Step 8: 6-(Hydroxymethyl)-7,8-dihydropterin => 6-Hydroxymethyl-7,8-dihydropterin diphosphate. ATP + 6-(Hydroxymethyl)-7,8-dihydropterin <=> AMP + 6-Hydroxymethyl-7,8-dihydropterin diphosphate (R03503, EC 2.7.6.3). Catalysed by 2-amino-4-hydroxy-6-hydroxymethyldihydropteridine diphosphokinase: Plano_3086.
Step 9: From the product of step 7: 6-(Hydroxymethyl)-7,8-dihydropterin => Dihydropteroate. 6-(Hydroxymethyl)-7,8-dihydropterin + 4-Aminobenzoate <=> Dihydropteroate + H2O (R03066, EC 2.5.1.15). Catalysed by dihydropteroate synthase: Plano_3084.
Step 10: From the product of step 8: 6-Hydroxymethyl-7,8-dihydropterin diphosphate => Dihydropteroate. 6-Hydroxymethyl-7,8-dihydropterin diphosphate + 4-Aminobenzoate <=> Diphosphate + Dihydropteroate (R03067, EC 2.5.1.15). Catalysed by dihydropteroate synthase: Plano_3084.
Step 11: Dihydropteroate => Dihydrofolate. ATP + Dihydropteroate + L-Glutamate <=> ADP + Orthophosphate + Dihydrofolate (R02237, EC 6.3.2.12, 6.3.2.17). Catalysed by dihydrofolate synthase / folylpolyglutamate synthase: Plano_1183.
Step 12: Dihydrofolate <=> Tetrahydrofolate. Tetrahydrofolate + NAD+ <=> Dihydrofolate + NADH + H+ (R00936, EC 1.5.1.3). Catalysed by dihydrofolate reductase: Plano_1629. Alternatively: Tetrahydrofolate + NADP+ <=> Dihydrofolate + NADPH + H+ (R00939, EC 1.5.1.3). Catalysed by dihydrofolate reductase: Plano_1629.

NAD biosynthesis, aspartate => quinolinate => NAD (module M00115, complete in this genome)
Step 1: L-Aspartate => Iminoaspartate. L-Aspartate + Oxygen <=> Iminoaspartate + Hydrogen peroxide (R00481, EC 1.4.3.16). Catalysed by L-aspartate oxidase: Plano_2238. Alternatively: L-Aspartate + NAD+ <=> Iminoaspartate + NADH + H+ (R07410, EC 1.4.1.21). Catalysed by aspartate dehydrogenase: Plano_0608. Alternatively: L-Aspartate + NADP+ <=> Iminoaspartate + NADPH + H+ (R07407, EC 1.4.1.21). Catalysed by aspartate dehydrogenase: Plano_0608.
Step 2: Iminoaspartate => Quinolinate. Quinolinate + 2 H2O + Orthophosphate <=> Iminoaspartate + Glycerone phosphate (R04292, EC 2.5.1.72). Catalysed by quinolinate synthase: Plano_2240.
Step 3: Quinolinate => Nicotinate D-ribonucleotide. Nicotinate D-ribonucleotide + Diphosphate + CO2 <=> Quinolinate + 5-Phospho-alpha-D-ribose 1-diphosphate (R03348, EC 2.4.2.19). Catalysed by nicotinate-nucleotide pyrophosphorylase (carboxylating): Plano_2239.
Step 4: Nicotinate D-ribonucleotide => Deamino-NAD+. ATP + Nicotinate D-ribonucleotide <=> Diphosphate + Deamino-NAD+ (R03005, EC 2.7.7.18). Catalysed by nicotinate-nucleotide adenylyltransferase: Plano_1253.
Step 5: Deamino-NAD+ => NAD+. ATP + Deamino-NAD+ + Ammonia <=> AMP + Diphosphate + NAD+ (R00189, EC 6.3.1.5). Catalysed by NAD+ synthase: Plano_0722.

Pyrimidine ribonucleotide biosynthesis, UMP => UDP/UTP,CDP/CTP (module M00052, complete in this genome)
Step 1: UMP <=> UDP. ATP + UMP <=> ADP + UDP (R00158, EC 2.7.4.22). Catalysed by uridylate kinase: Plano_1894.
Step 2: UDP <=> UTP. ATP + UDP <=> ADP + UTP (R00156, EC 2.7.4.6). Catalysed by nucleoside-diphosphate kinase: Plano_1785.
Step 3: UTP => CTP. ATP + UTP + Ammonia <=> ADP + Orthophosphate + CTP (R00571, EC 6.3.4.2). Catalysed by CTP synthase: Plano_2420. Alternatively: ATP + UTP + L-Glutamine + H2O <=> ADP + Orthophosphate + CTP + L-Glutamate (R00573, EC 6.3.4.2). Catalysed by CTP synthase: Plano_2420.
Step 4: CTP <=> CDP. ATP + CDP <=> ADP + CTP (R00570, EC 2.7.4.6). Catalysed by nucleoside-diphosphate kinase: Plano_1785.

Pantothenate biosynthesis, valine/L-aspartate => pantothenate (module M00119, complete in this genome)
Step 1: L-Valine <=> 3-Methyl-2-oxobutanoic acid. L-Valine + 2-Oxoglutarate <=> 3-Methyl-2-oxobutanoic acid + L-Glutamate (R01214, EC 2.6.1.42). Catalysed by branched-chain amino acid aminotransferase: Plano_0030, Plano_2952.
Step 2: 3-Methyl-2-oxobutanoic acid => 2-Dehydropantoate. 5,10-Methylenetetrahydrofolate + 3-Methyl-2-oxobutanoic acid + H2O <=> Tetrahydrofolate + 2-Dehydropantoate (R01226, EC 2.1.2.11). Catalysed by 3-methyl-2-oxobutanoate hydroxymethyltransferase: Plano_2921.
Step 3: 2-Dehydropantoate => (R)-Pantoate. (R)-Pantoate + NADP+ <=> 2-Dehydropantoate + NADPH + H+ (R02472, EC 1.1.1.169). Catalysed by 2-dehydropantoate 2-reductase: Plano_0276, Plano_0701, Plano_1980.
Step 4: New starting compound: L-Aspartate => beta-Alanine. L-Aspartate <=> beta-Alanine + CO2 (R00489, EC 4.1.1.11). Catalysed by aspartate 1-decarboxylase: Plano_1763.
Step 5: (R)-Pantoate + beta-Alanine => Pantothenate. ATP + (R)-Pantoate + beta-Alanine <=> AMP + Diphosphate + Pantothenate (R02473, EC 6.3.2.1). Catalysed by pantoate--beta-alanine ligase: Plano_1764.

Coenzyme A biosynthesis, pantothenate => CoA (module M00120, complete in this genome)
Step 1: Pantothenate => D-4'-Phosphopantothenate. ATP + Pantothenate <=> ADP + D-4'-Phosphopantothenate (R03018, EC 2.7.1.33). Catalysed by type III pantothenate kinase: Plano_3080; type II pantothenate kinase: Plano_0223.
Step 2: D-4'-Phosphopantothenate => (R)-4'-Phosphopantothenoyl-L-cysteine. CTP + D-4'-Phosphopantothenate + L-Cysteine <=> CMP + Diphosphate + (R)-4'-Phosphopantothenoyl-L-cysteine (R04231, EC 6.3.2.5). Catalysed by phosphopantothenoylcysteine decarboxylase / phosphopantothenate---cysteine ligase: Plano_1940.
Step 3: (R)-4'-Phosphopantothenoyl-L-cysteine => Pantetheine 4'-phosphate. (R)-4'-Phosphopantothenoyl-L-cysteine <=> Pantetheine 4'-phosphate + CO2 (R03269, EC 4.1.1.36). Catalysed by phosphopantothenoylcysteine decarboxylase / phosphopantothenate---cysteine ligase: Plano_1940.
Step 4: Pantetheine 4'-phosphate => Dephospho-CoA. ATP + Pantetheine 4'-phosphate <=> Diphosphate + Dephospho-CoA (R03035, EC 2.7.7.3). Catalysed by pantetheine-phosphate adenylyltransferase: Plano_1989.
Step 5: Dephospho-CoA => CoA. ATP + Dephospho-CoA <=> ADP + CoA (R00130, EC 2.7.1.24). Catalysed by dephospho-CoA kinase: Plano_1119.

Molybdenum cofactor biosynthesis, GTP => molybdenum cofactor (module M00880, complete in this genome)
Step 1: GTP => (8S)-3',8-Cyclo-7,8-dihydroguanosine 5'-triphosphate. GTP + S-Adenosyl-L-methionine + Reduced acceptor <=> (8S)-3',8-Cyclo-7,8-dihydroguanosine 5'-triphosphate + 5'-Deoxyadenosine + L-Methionine + Acceptor (R09394, EC 4.1.99.22). Catalysed by GTP 3',8-cyclase: Plano_1554.
Step 2: (8S)-3',8-Cyclo-7,8-dihydroguanosine 5'-triphosphate => Precursor Z. (8S)-3',8-Cyclo-7,8-dihydroguanosine 5'-triphosphate + H2O <=> Precursor Z + Diphosphate (R11372, EC 4.6.1.17). Catalysed by cyclic pyranopterin monophosphate synthase: Plano_2772.
Step 3: Precursor Z => Molybdopterin. Precursor Z + 2 Thiocarboxy-[sulfur-carrier protein] <=> Molybdopterin + 2 Sulfur-carrier protein (R09395, EC 2.8.1.12). Catalysed by molybdopterin synthase catalytic subunit: Plano_1557.
Step 4: Molybdopterin => Adenylated molybdopterin. ATP + Molybdopterin <=> Diphosphate + Adenylated molybdopterin (R09726, EC 2.7.7.75). Catalysed by molybdopterin adenylyltransferase: Plano_2773.
Step 5: Adenylated molybdopterin => Molybdoenzyme molybdenum cofactor. Adenylated molybdopterin + Molybdate <=> Molybdoenzyme molybdenum cofactor + AMP + H2O (R09735, EC 2.10.1.1). Catalysed by molybdopterin molybdotransferase: Plano_1559.

Adenine ribonucleotide biosynthesis, IMP => ADP,ATP (module M00049, complete in this genome)
Step 1: IMP => N6-(1,2-Dicarboxyethyl)-AMP. GTP + IMP + L-Aspartate <=> GDP + Orthophosphate + N6-(1,2-Dicarboxyethyl)-AMP (R01135, EC 6.3.4.4). Catalysed by adenylosuccinate synthase: Plano_2997.
Step 2: N6-(1,2-Dicarboxyethyl)-AMP => AMP. N6-(1,2-Dicarboxyethyl)-AMP <=> Fumarate + AMP (R01083, EC 4.3.2.2). Catalysed by adenylosuccinate lyase: Plano_0732.
Step 3: AMP => ADP. ATP + AMP <=> 2 ADP (R00127, EC 2.7.4.3). Catalysed by adenylate kinase: Plano_0061.
Step 4: ADP => ATP. ATP + NDP <=> ADP + Nucleoside triphosphate (R00331, EC 2.7.4.6). Catalysed by nucleoside-diphosphate kinase: Plano_1785.

C1-unit interconversion, prokaryotes (module M00140, complete in this genome)
Step 1: Tetrahydrofolate => 5,10-Methylenetetrahydrofolate. 5,10-Methylenetetrahydrofolate + Glycine + H2O <=> Tetrahydrofolate + L-Serine (R00945, EC 2.1.2.1). Catalysed by glycine hydroxymethyltransferase: Plano_2404.
Step 2: 5,10-Methylenetetrahydrofolate <=> 5,10-Methenyltetrahydrofolate. 5,10-Methylenetetrahydrofolate + NADP+ <=> 5,10-Methenyltetrahydrofolate + NADPH (R01220, EC 1.5.1.5). Catalysed by methylenetetrahydrofolate dehydrogenase (NADP+) / methenyltetrahydrofolate cyclohydrolase: Plano_1350.
Step 3: 5,10-Methenyltetrahydrofolate <=> 10-Formyltetrahydrofolate. 5,10-Methenyltetrahydrofolate + H2O <=> 10-Formyltetrahydrofolate + H+ (R01655, EC 3.5.4.9). Catalysed by methylenetetrahydrofolate dehydrogenase (NADP+) / methenyltetrahydrofolate cyclohydrolase: Plano_1350.
Step 4: 10-Formyltetrahydrofolate => Tetrahydrofolate. Tetrahydrofolate + Formate + ATP <=> ADP + Orthophosphate + 10-Formyltetrahydrofolate (R00943, EC 6.3.4.3). Catalysed by formate--tetrahydrofolate ligase: Plano_0233.

Lipoic acid biosynthesis, animals and bacteria, octanoyl-ACP => dihydrolipoyl-H => dihydrolipoyl-E2 (module M00883, complete in this genome)
Step 1: Octanoyl-[acp] => [Glycine cleavage system H]-N6-octanoyl-L-lysine. Octanoyl-[acp] + Glycine cleavage system H <=> [Glycine cleavage system H]-N6-octanoyl-L-lysine + Acyl-carrier protein (R12428, EC 2.3.1.181). Catalysed by lipoyl(octanoyl) transferase: Plano_1341.
Step 2: [Glycine cleavage system H]-N6-octanoyl-L-lysine => Dihydrolipoylprotein. [Glycine cleavage system H]-N6-octanoyl-L-lysine + [Fe-S] cluster scaffold protein carrying a [4Fe-4S]2+ cluster + 2 S-Adenosyl-L-methionine + 2 Reduced [2Fe-2S] ferredoxin + 8 H+ <=> Dihydrolipoylprotein + [Fe-S] cluster scaffold protein + 2 Hydrogen sulfide + 4 Fe2+ + 2 L-Methionine + 2 5'-Deoxyadenosine + 2 Oxidized [2Fe-2S] ferredoxin (R12424, EC 2.8.1.8). Catalysed by lipoyl synthase: Plano_0950.
Step 3: Dihydrolipoylprotein => Enzyme N6-(dihydrolipoyl)lysine. Dihydrolipoylprotein + Lipoyl-carrier protein E2 <=> Glycine cleavage system H + Enzyme N6-(dihydrolipoyl)lysine (R12432, EC 2.3.1.204). Catalysed by lipoyl-[GcvH]:protein N-lipoyltransferase: Plano_2452.

Heme biosynthesis, plants and bacteria, glutamate => heme (module M00121, partly present)
Step 1: L-Glutamate => L-Glutamyl-tRNA(Glu). tRNA(Glu) + L-Glutamate + ATP <=> L-Glutamyl-tRNA(Glu) + Diphosphate + AMP (R05578, EC 6.1.1.24). Catalysed by nondiscriminating glutamyl-tRNA synthetase: Plano_0009.
Step 2: L-Glutamyl-tRNA(Glu) => (S)-4-Amino-5-oxopentanoate. Reaction R04109 (Plano_1173), as in step 1 of module M00926.
Step 3: (S)-4-Amino-5-oxopentanoate => 5-Aminolevulinate. Reaction R02272 (Plano_0809, Plano_1178), as in step 2 of module M00926.
Step 4: 5-Aminolevulinate => Porphobilinogen. Reaction R00036 (Plano_1177), as in step 3 of module M00926.
Step 5: Porphobilinogen => Hydroxymethylbilane. Reaction R00084 (Plano_1175), as in step 4 of module M00926.
Step 6: Hydroxymethylbilane => Uroporphyrinogen III. Reaction R03165 (Plano_1176), as in step 5 of module M00926.
Step 7: Uroporphyrinogen III => Coproporphyrinogen III. Reaction R03197 (Plano_0866), as in step 6 of module M00926.
